A KEGG organism pathway
Organism: Acinetobacter sp. LUNF3 (Prokaryotes > Bacteria > other Gammaproteobacteria > Acinetobacter)
Projected from a reference pathway through KEGG orthologs, so not all of it need apply to this organism.
Only part of this genome's gene assignments is listed here.

Reaction sequence 1 (genes listed for only part of it):
Step 1: Chorismate <=> 4-Hydroxybenzoate. Reaction R01302.
Step 2: 4-Hydroxybenzoate + all-trans-Polyprenyl diphosphate => 4-Hydroxy-3-polyprenylbenzoate. all-trans-Polyprenyl diphosphate + 4-Hydroxybenzoate <=> 4-Hydroxy-3-polyprenylbenzoate + Diphosphate (R05000, EC 2.5.1.39). Catalysed by 4-hydroxybenzoate polyprenyltransferase: ubiA (MN200_11455).
Step 3: 4-Hydroxy-3-polyprenylbenzoate => 2-Polyprenylphenol. Reaction R04985.
Step 4: 2-Polyprenylphenol => 2-Polyprenyl-6-hydroxyphenol. Reaction R08768.
Step 5: 2-Polyprenyl-6-hydroxyphenol => 2-Polyprenyl-6-methoxyphenol. 2-Polyprenyl-6-hydroxyphenol + S-Adenosyl-L-methionine <=> 2-Polyprenyl-6-methoxyphenol + S-Adenosyl-L-homocysteine (R08769, EC 2.1.1.222). Catalysed by 2-polyprenyl-6-hydroxyphenyl methylase / 3-demethylubiquinone-9 3-methyltransferase: ubiG (MN200_00255).
Step 6: 2-Polyprenyl-6-methoxyphenol => 2-Methoxy-6-all-trans-polyprenyl-1,4-benzoquinol. 2-Polyprenyl-6-methoxyphenol + Oxygen <=> 2-Methoxy-6-all-trans-polyprenyl-1,4-benzoquinol + H2O (R12658, EC 1.14.13.-). Catalysed by 2-octaprenyl-6-methoxyphenol hydroxylase: ubiH (MN200_05620).
Step 7: 2-Methoxy-6-all-trans-polyprenyl-1,4-benzoquinol => 5-Methoxy-2-methyl-3-(all-trans-polyprenyl)benzene-1,4-diol. S-Adenosyl-L-methionine + 2-Methoxy-6-all-trans-polyprenyl-1,4-benzoquinol <=> S-Adenosyl-L-homocysteine + 5-Methoxy-2-methyl-3-(all-trans-polyprenyl)benzene-1,4-diol (R09737, EC 2.1.1.201). Catalysed by demethylmenaquinone methyltransferase / 2-methoxy-6-polyprenyl-1,4-benzoquinol methylase: ubiE (MN200_01960).
Step 8: 5-Methoxy-2-methyl-3-(all-trans-polyprenyl)benzene-1,4-diol => 3-Demethylubiquinol. Reaction R12067.
Step 9: 3-Demethylubiquinol => Ubiquinol. S-Adenosyl-L-methionine + 3-Demethylubiquinol <=> S-Adenosyl-L-homocysteine + Ubiquinol (R12657, EC 2.1.1.64). Catalysed by 2-polyprenyl-6-hydroxyphenyl methylase / 3-demethylubiquinone-9 3-methyltransferase: ubiG.

Further reactions:
  Demethylmenaquinol => Menaquinol. Demethylmenaquinol + S-Adenosyl-L-methionine <=> Menaquinol + S-Adenosyl-L-homocysteine (R09736, EC 2.1.1.163). Catalysed by demethylmenaquinone methyltransferase / 2-methoxy-6-polyprenyl-1,4-benzoquinol methylase: ubiE.
  2-Polyprenyl-6-methoxyphenol + Oxygen <=> 2-Polyprenyl-6-methoxy-1,4-benzoquinone + H2O (R08773, EC 1.14.13.-). Catalysed by 2-octaprenyl-6-methoxyphenol hydroxylase: ubiH.
  2-Polyprenyl-6-methoxy-1,4-benzoquinone + S-Adenosyl-L-methionine <=> 2-Polyprenyl-3-methyl-6-methoxy-1,4-benzoquinone + S-Adenosyl-L-homocysteine (R08774). Catalysed by demethylmenaquinone methyltransferase / 2-methoxy-6-polyprenyl-1,4-benzoquinol methylase: ubiE.

This pathway is Ubiquinone and other terpenoid-quinone biosynthesis - Acinetobacter sp. LUNF3.
KEGG pathway acif00130
Class: Metabolism > Metabolism of cofactors and vitamins
